One subsystem of SRR9221975.asm1 (Gibbons-Lab/2021_microbiome_course_data), a genome-scale metabolic model of an organism or community that the file does not name: 20 reactions and 23 genes.
The model file names no subsystems; reactions are grouped by the subsystem or pathway that their identifiers have in BiGG, VMH, KEGG or MetaCyc, so a group may be only a fragment of its pathway.

- ADP [cytosol] + 4 H+ [periplasm] + Phosphate [cytosol] <-> ATP [cytosol] + H2O [cytosol] + 3 H+ [cytosol]. ATP synthase (four protons for one ATP) (periplasm) (EC 3.6.3.14), encoded by (k79_156_56 and k79_156_57) or (k79_156_56 and k79_156_57 and k79_156_58).
- ATP [cytosol] + Calcium [extracellular space] + H2O [cytosol] -> ADP [cytosol] + Calcium [cytosol] + H+ [cytosol] + Phosphate [cytosol]. Calcium transport via ABC system (EC 3.6.3.8), encoded by k79_123_9 or k79_155_88.
- 4 H+ [cytosol] + NADH [cytosol] + Ubiquinone-8 [cytosol] -> 3 H+ [periplasm] + NAD+ [cytosol] + Ubiquinol-8 [cytosol]. NADH dehydrogenase (ubiquinone-8 & 3 protons) (periplasm) (EC 1.6.5.3), encoded by k79_76_102.
- H+ + NADH + Ubiquinone-8 -> NAD+ + Ubiquinol-8 in the cytosol. NADH dehydrogenase (ubiquinone-8 ), encoded by k79_132_63 or k79_76_102 or k79_87_13 or (k79_5_194 and k79_76_102).
- NAD+ + NADPH -> NADH + NADP+ in the cytosol. NAD transhydrogenase (EC 1.6.1.1, 1.6.1.2, 1.6.1.3), encoded by k79_3_1 or k79_5_194.
- ATP + Phosphate -> ADP + Diphosphate in the cytosol. Polyphosphate kinase, encoded by k79_68_34.
- ATP + Diphosphate -> ADP + Inorganic triphosphate in the cytosol. Polyphosphate kinase, encoded by k79_68_34.
- 2 O2 + Ubiquinol-8 -> 2 H+ + 2 Superoxide anion + Ubiquinone-8 in the cytosol. Quinol monooxygenase (Ubiquinol-8), no gene assigned.
- 2 H+ [periplasm] + NADH [cytosol] + NADP+ [cytosol] -> 2 H+ [cytosol] + NAD+ [cytosol] + NADPH [cytosol]. NAD(P) transhydrogenase (periplasm) (EC 1.6.1.1), encoded by k79_3_1.
- H+ + NADPH + Oxidized thioredoxin -> NADP+ + Reduced thioredoxin in the cytosol. Thioredoxin reductase (NADPH) (EC 1.6.4.5, 1.8.1.9), encoded by k79_119_19 or k79_132_56 or k79_135_9 or k79_71_20 or k79_98_71 or (k79_132_56 and k79_3_1) or (k79_132_56 and k79_71_20) or (k79_135_9 and k79_71_20) or (k79_132_56 and k79_39_23 and k79_71_20).
- 2 H+ [cytosol] + Menaquinol 8 [cytosol] + 0.5 O2 [cytosol] -> H2O [cytosol] + 2 H+ [periplasm] + Menaquinone 8 [cytosol]. Cytochrome oxidase bd (menaquinol-8: 2 protons) (periplasm), encoded by k79_5_182 and k79_5_183.
- H+ + Menaquinone 8 + NADH -> Menaquinol 8 + NAD+ in the cytosol. NADH dehydrogenase (menaquinone-8 & 0 protons), encoded by k79_132_63 or k79_76_102 or (k79_5_194 and k79_76_102) or (k79_76_101 and k79_76_102).
- 2 H+ [cytosol] + Menaquinol 8 [cytosol] + Nitrate [cytosol] -> H2O [cytosol] + 2 H+ [extracellular space] + Menaquinone 8 [cytosol] + Nitrite [cytosol]. Nitrate reductase (Menaquinol-8), encoded by k79_5_192.
- 4 H+ [cytosol] + Menaquinone 8 [cytosol] + NADH [cytosol] -> 3 H+ [periplasm] + Menaquinol 8 [cytosol] + NAD+ [cytosol]. NADH dehydrogenase (menaquinone-8 & 3 protons) (periplasm) (EC 1.6.5.3), encoded by k79_76_102.
- H+ + Menaquinone 8 + NADPH -> Menaquinol 8 + NADP+ in the cytosol. NADPH Quinone Reductase (Menaquinone-8), encoded by k79_76_101.
- 5 H+ + 3 NADH + Nitrite -> 2 H2O + 3 NAD+ + Ammonium in the cytosol. Nitrite Reductase (NADH) (EC 1.7.1.15, 1.7.1.4), encoded by k79_13_4 or k79_99_49.
- 2-Demethylmenaquinone 8 [cytosol] + 4 H+ [cytosol] + NADH [cytosol] -> 2-Demethylmenaquinol 8 [cytosol] + 3 H+ [periplasm] + NAD+ [cytosol]. NADH dehydrogenase (demethylmenaquinone-8 & 3 protons) (periplasm) (EC 1.6.5.3), encoded by k79_76_102.
- 2-Demethylmenaquinol 8 [cytosol] + Tetrathionate [periplasm] -> 2-Demethylmenaquinone 8 [cytosol] + 2 H+ [periplasm] + 2 Thiosulfate [periplasm]. Tetrathionate Dehydrogenase Demethylmenaquinol 8 periplasm, no gene assigned.
- 2-Demethylmenaquinone 8 + H+ + NADH -> 2-Demethylmenaquinol 8 + NAD+ in the cytosol. NADH dehydrogenase (demethylmenaquinone-8 & 0 protons), encoded by k79_132_63 or k79_76_102 or (k79_5_194 and k79_76_102) or (k79_76_101 and k79_76_102).
- 2-Demethylmenaquinol 8 [cytosol] + 2 H+ [periplasm] + Thiosulfate [periplasm] -> 2-Demethylmenaquinone 8 [cytosol] + Hydrogen sulfide [periplasm] + 2 H+ [cytosol] + Sulfite [periplasm]. Thiosulfate Dehydrogenase Demethylmenaquinol 8  periplasm, no gene assigned.

Subsystem: Oxidative Phosphorylation